Nitrogen metabolism in Klebsiella oxytoca KCTC 1686
Subsystem of AGORA 1.03 Klebsiella oxytoca KCTC 1686, a genome-scale metabolic model of Klebsiella oxytoca KCTC 1686. It holds 8 reactions and 15 genes.

- 16 ATP + 8 Reduced ferredoxin + 16 Water + 2 Nitrogen => 16 ADP + 8 Oxidized ferredoxin + 2 Hydrogen + 12 proton + 4 Ammonium + 16 hydrogenphosphate in the cytosol. Nitrogenase, encoded by g.23273.CDS.5278 or g.23273.CDS.5482 or g.23273.CDS.5110.
- Nicotinamide adenine dinucleotide - reduced + 2 Nitric oxide + 2 O2 => proton + Nicotinamide adenine dinucleotide + 2 Nitrate in the cytosol. nitric oxide dioxygenase (EC 1.14.12.17), encoded by g.23273.CDS.5489.
- 2 proton [cytosol] + Nitrate [cytosol] + Ubiquinol-8 [cytosol] => Water [cytosol] + 2 proton [extracellular space] + Nitrite [cytosol] + Ubiquinone-8 [cytosol]. Nitrate reductase (Ubiquinol-8), encoded by (1006551.4.peg.4001 and 1006551.4.peg.4002 and 1006551.4.peg.4003 and 1006551.4.peg.4004 and 1006551.4.peg.4005) or (1006551.4.peg.4626 and 1006551.4.peg.4627 and 1006551.4.peg.4628 and 1006551.4.peg.4629).
- 2 proton [cytosol] + Menaquinol 8 [cytosol] + Nitrate [cytosol] => Water [cytosol] + 2 proton [extracellular space] + Menaquinone 8 [cytosol] + Nitrite [cytosol]. Nitrate reductase (Menaquinol-8), encoded by (1006551.4.peg.4001 and 1006551.4.peg.4002 and 1006551.4.peg.4003 and 1006551.4.peg.4004 and 1006551.4.peg.4005) or (1006551.4.peg.4626 and 1006551.4.peg.4627 and 1006551.4.peg.4628 and 1006551.4.peg.4629).
- proton + Nicotinamide adenine dinucleotide - reduced + Nitrate => Water + Nicotinamide adenine dinucleotide + Nitrite in the cytosol. nitrate reductase NADH, encoded by 1006551.4.peg.4634.
- proton + Nicotinamide adenine dinucleotide phosphate - reduced + Nitrate => Water + Nicotinamide adenine dinucleotide phosphate + Nitrite in the cytosol. nitrate reductase NADPH, encoded by 1006551.4.peg.4634.
- Nicotinamide adenine dinucleotide phosphate - reduced + 2 Nitric oxide + 2 O2 => proton + Nicotinamide adenine dinucleotide phosphate + 2 Nitrate in the cytosol. nitric oxide dioxygenase (EC 1.14.12.17), encoded by g.23273.CDS.5489.
- Water + 2 proton + (-)-Ureidoglycolate => carbon dioxide + glyoxylate + 2 Ammonium in the cytosol. Ureidoglycolate hydrolase (EC 3.5.1.116, 3.5.3.19), encoded by g.23273.CDS.5538.

Genes: g.23273.CDS.5278, g.23273.CDS.5482, g.23273.CDS.5110, 1006551.4.peg.4001, 1006551.4.peg.4002, 1006551.4.peg.4003, 1006551.4.peg.4004, 1006551.4.peg.4005, 1006551.4.peg.4626, 1006551.4.peg.4627, 1006551.4.peg.4628, 1006551.4.peg.4629, g.23273.CDS.5489, 1006551.4.peg.4634, g.23273.CDS.5538